Nucleotide excision repair - Chlorobium phaeobacteroides DSM 266
KEGG pathway cph03420
Organism: Chlorobium phaeobacteroides DSM 266 (Prokaryotes > Bacteria > Chlorobiota > Chlorobium)
Derived from the reference map by orthology, which does not show that the pathway is active here.
Class: Genetic Information Processing > Replication and repair

Genes:
  Cpha266_0878: transcription-repair coupling factor [K03723; EC 5.6.2.4]
  Cpha266_0517: Excinuclease ABC subunit
  Cpha266_1939: Excinuclease ABC subunit
  Cpha266_2024: Excinuclease ABC subunit
  Cpha266_0710: Excinuclease ABC subunit
